A KEGG organism pathway
Organism: Listeria monocytogenes ATCC 19117 (serotype 4d) (Prokaryotes > Bacteria > Bacilli > Listeria)
Genes are placed on KEGG's reference pathway by orthology. The organism may not use every step.

[Reaction sequence 1]
1) Pyruvate + Thiamin diphosphate => 2-(alpha-Hydroxyethyl)thiamine diphosphate. Pyruvate + Thiamin diphosphate <=> 2-(alpha-Hydroxyethyl)thiamine diphosphate + CO2 (R00014, EC 1.2.4.1). Catalysed by pyruvate dehydrogenase E1 component subunit alpha: pdhA (LMOATCC19117_1074); pyruvate dehydrogenase E1 component subunit beta: pdhB (LMOATCC19117_1075).
2) 2-(alpha-Hydroxyethyl)thiamine diphosphate + Enzyme N6-(lipoyl)lysine <=> [Dihydrolipoyllysine-residue acetyltransferase] S-acetyldihydrolipoyllysine + Thiamin diphosphate (R03270, EC 1.2.4.1). Catalysed by pyruvate dehydrogenase E1 component subunit alpha: pdhA; pyruvate dehydrogenase E1 component subunit beta: pdhB.
3) [Dihydrolipoyllysine-residue acetyltransferase] S-acetyldihydrolipoyllysine => Acetyl-CoA + Enzyme N6-(dihydrolipoyl)lysine. Acetyl-CoA + Enzyme N6-(dihydrolipoyl)lysine <=> CoA + [Dihydrolipoyllysine-residue acetyltransferase] S-acetyldihydrolipoyllysine (R02569, EC 2.3.1.12). Catalysed by pyruvate dehydrogenase E2 component (dihydrolipoyllysine-residue acetyltransferase): pdhC (LMOATCC19117_1076).
* Alternative to steps 1-3: Pyruvate => Acetyl-CoA. Pyruvate + CoA + NAD+ <=> Acetyl-CoA + CO2 + NADH + H+ (R00209, EC 1.2.1.104). Catalysed by pyruvate dehydrogenase E1 component subunit alpha: pdhA; pyruvate dehydrogenase E1 component subunit beta: pdhB; dihydrolipoyl dehydrogenase: pdhD (LMOATCC19117_1077), LMOATCC19117_1378; pyruvate dehydrogenase E2 component (dihydrolipoyllysine-residue acetyltransferase): pdhC. Alternatively: 2 Reduced ferredoxin + Acetyl-CoA + CO2 + 2 H+ <=> 2 Oxidized ferredoxin + Pyruvate + CoA (R01196, EC 1.2.7.1). Catalysed by pyruvate-ferredoxin/flavodoxin oxidoreductase: LMOATCC19117_0847. Alternatively: Pyruvate + CoA + Oxidized flavodoxin <=> Acetyl-CoA + CO2 + Reduced flavodoxin (R10866, EC 1.2.8.1). Catalysed by pyruvate-ferredoxin/flavodoxin oxidoreductase: LMOATCC19117_0847.
4) Enzyme N6-(dihydrolipoyl)lysine <=> Enzyme N6-(lipoyl)lysine. Enzyme N6-(dihydrolipoyl)lysine + NAD+ <=> Enzyme N6-(lipoyl)lysine + NADH + H+ (R07618, EC 1.8.1.4). Catalysed by dihydrolipoyl dehydrogenase: pdhD, LMOATCC19117_1378.

[Reaction sequence 2]
1) Glycine + Lipoylprotein <=> [Protein]-S8-aminomethyldihydrolipoyllysine + CO2 (R03425, EC 1.4.4.2). Catalysed by glycine cleavage system P protein (glycine dehydrogenase) subunit 1: gcvP1 (LMOATCC19117_1356); glycine cleavage system P protein (glycine dehydrogenase) subunit 2: gcvP2 (LMOATCC19117_1357).
2) [Protein]-S8-aminomethyldihydrolipoyllysine + Tetrahydrofolate <=> Dihydrolipoylprotein + 5,10-Methylenetetrahydrofolate + Ammonia (R04125, EC 2.1.2.10). Catalysed by glycine cleavage system T protein (aminomethyltransferase): gcvT (LMOATCC19117_1355).
3) Dihydrolipoylprotein <=> Lipoylprotein. Dihydrolipoylprotein + NAD+ <=> Lipoylprotein + NADH + H+ (R03815, EC 1.8.1.4). Catalysed by dihydrolipoyl dehydrogenase: pdhD, LMOATCC19117_1378.
4) From the substrate of step 2: Glycine + Tetrahydrofolate => Ammonia + 5,10-Methylenetetrahydrofolate. Glycine + Tetrahydrofolate + NAD+ <=> 5,10-Methylenetetrahydrofolate + Ammonia + CO2 + NADH + H+ (R01221, EC 1.4.1.27). Catalysed by glycine cleavage system P protein (glycine dehydrogenase) subunit 1: gcvP1; glycine cleavage system P protein (glycine dehydrogenase) subunit 2: gcvP2; dihydrolipoyl dehydrogenase: pdhD, LMOATCC19117_1378; glycine cleavage system T protein (aminomethyltransferase): gcvT; glycine cleavage system H protein: gcvH (LMOATCC19117_2433).

[Further reactions]
* Dihydrolipoylprotein => Enzyme N6-(dihydrolipoyl)lysine. Dihydrolipoylprotein + Lipoyl-carrier protein E2 <=> Glycine cleavage system H + Enzyme N6-(dihydrolipoyl)lysine (R12432, EC 2.3.1.204). Catalysed by lipoyl-[GcvH]:protein N-lipoyltransferase: LMOATCC19117_2575.
* Links Enzyme N6-(dihydrolipoyl)lysine + 2-Methylpropanoyl-CoA and [Dihydrolipoyllysine-residue (2-methylpropanoyl)transferase] S-(2-methylpropanoyl)dihydrolipoyllysine. 2-Methylpropanoyl-CoA + Enzyme N6-(dihydrolipoyl)lysine <=> CoA + [Dihydrolipoyllysine-residue (2-methylpropanoyl)transferase] S-(2-methylpropanoyl)dihydrolipoyllysine (R02662, EC 2.3.1.168). Catalysed by 2-oxoisovalerate dehydrogenase E2 component (dihydrolipoyl transacylase): bfmBB (LMOATCC19117_1381).
* Links Enzyme N6-(dihydrolipoyl)lysine + (S)-2-Methylbutanoyl-CoA and [Dihydrolipoyllysine-residue (2-methylpropanoyl)transferase] S-(2-methylbutanoyl)dihydrolipoyllysine. (S)-2-Methylbutanoyl-CoA + Enzyme N6-(dihydrolipoyl)lysine <=> CoA + [Dihydrolipoyllysine-residue (2-methylpropanoyl)transferase] S-(2-methylbutanoyl)dihydrolipoyllysine (R03174, EC 2.3.1.168). Catalysed by 2-oxoisovalerate dehydrogenase E2 component (dihydrolipoyl transacylase): bfmBB.
* Links Enzyme N6-(dihydrolipoyl)lysine + 3-Methylbutanoyl-CoA and [Dihydrolipoyllysine-residue (2-methylpropanoyl)transferase] S-(3-methylbutanoyl)dihydrolipoyllysine. 3-Methylbutanoyl-CoA + Enzyme N6-(dihydrolipoyl)lysine <=> CoA + [Dihydrolipoyllysine-residue (2-methylpropanoyl)transferase] S-(3-methylbutanoyl)dihydrolipoyllysine (R04097, EC 2.3.1.168). Catalysed by 2-oxoisovalerate dehydrogenase E2 component (dihydrolipoyl transacylase): bfmBB.
* Links Thiamin diphosphate + 3-Methyl-2-oxobutanoic acid and 2-Methyl-1-hydroxypropyl-ThPP. 3-Methyl-2-oxobutanoic acid + Thiamin diphosphate <=> 2-Methyl-1-hydroxypropyl-ThPP + CO2 (R07599, EC 1.2.4.4). Catalysed by 2-oxoisovalerate dehydrogenase E1 component subunit alpha: bfmBAA (LMOATCC19117_1379); 2-oxoisovalerate dehydrogenase E1 component subunit beta: bfmBAB (LMOATCC19117_1380).
* Links 2-Methyl-1-hydroxypropyl-ThPP + Enzyme N6-(lipoyl)lysine and Thiamin diphosphate + [Dihydrolipoyllysine-residue (2-methylpropanoyl)transferase] S-(2-methylpropanoyl)dihydrolipoyllysine. 2-Methyl-1-hydroxypropyl-ThPP + Enzyme N6-(lipoyl)lysine <=> [Dihydrolipoyllysine-residue (2-methylpropanoyl)transferase] S-(2-methylpropanoyl)dihydrolipoyllysine + Thiamin diphosphate (R07600, EC 1.2.4.4). Catalysed by 2-oxoisovalerate dehydrogenase E1 component subunit alpha: bfmBAA; 2-oxoisovalerate dehydrogenase E1 component subunit beta: bfmBAB.
* Links Thiamin diphosphate + 4-Methyl-2-oxopentanoate and 3-Methyl-1-hydroxybutyl-ThPP. 4-Methyl-2-oxopentanoate + Thiamin diphosphate <=> 3-Methyl-1-hydroxybutyl-ThPP + CO2 (R07601, EC 1.2.4.4). Catalysed by 2-oxoisovalerate dehydrogenase E1 component subunit alpha: bfmBAA; 2-oxoisovalerate dehydrogenase E1 component subunit beta: bfmBAB.
* Links 3-Methyl-1-hydroxybutyl-ThPP + Enzyme N6-(lipoyl)lysine and Thiamin diphosphate + [Dihydrolipoyllysine-residue (2-methylpropanoyl)transferase] S-(3-methylbutanoyl)dihydrolipoyllysine. 3-Methyl-1-hydroxybutyl-ThPP + Enzyme N6-(lipoyl)lysine <=> [Dihydrolipoyllysine-residue (2-methylpropanoyl)transferase] S-(3-methylbutanoyl)dihydrolipoyllysine + Thiamin diphosphate (R07602, EC 1.2.4.4). Catalysed by 2-oxoisovalerate dehydrogenase E1 component subunit alpha: bfmBAA; 2-oxoisovalerate dehydrogenase E1 component subunit beta: bfmBAB.
* Links Thiamin diphosphate + (S)-3-Methyl-2-oxopentanoic acid and 2-Methyl-1-hydroxybutyl-ThPP. (S)-3-Methyl-2-oxopentanoic acid + Thiamin diphosphate <=> 2-Methyl-1-hydroxybutyl-ThPP + CO2 (R07603, EC 1.2.4.4). Catalysed by 2-oxoisovalerate dehydrogenase E1 component subunit alpha: bfmBAA; 2-oxoisovalerate dehydrogenase E1 component subunit beta: bfmBAB.
* Links 2-Methyl-1-hydroxybutyl-ThPP + Enzyme N6-(lipoyl)lysine and Thiamin diphosphate + [Dihydrolipoyllysine-residue (2-methylpropanoyl)transferase] S-(2-methylbutanoyl)dihydrolipoyllysine. 2-Methyl-1-hydroxybutyl-ThPP + Enzyme N6-(lipoyl)lysine <=> [Dihydrolipoyllysine-residue (2-methylpropanoyl)transferase] S-(2-methylbutanoyl)dihydrolipoyllysine + Thiamin diphosphate (R07604, EC 1.2.4.4). Catalysed by 2-oxoisovalerate dehydrogenase E1 component subunit alpha: bfmBAA; 2-oxoisovalerate dehydrogenase E1 component subunit beta: bfmBAB.
* (R)-Lipoate => Lipoyl-AMP. ATP + (R)-Lipoate <=> Diphosphate + Lipoyl-AMP (R07770, EC 6.3.1.20). Catalysed by lipoate---protein ligase: LMOATCC19117_0788, LMOATCC19117_0953.
* Octanoic acid => [Lipoyl-carrier protein E2]-N6-octanoyl-L-lysine. ATP + Octanoic acid + Lipoyl-carrier protein E2 <=> [Lipoyl-carrier protein E2]-N6-octanoyl-L-lysine + AMP + Diphosphate (R12429, EC 6.3.1.20). Catalysed by lipoate---protein ligase: LMOATCC19117_0788, LMOATCC19117_0953.
* (R)-Lipoate => Lipoylprotein. ATP + (R)-Lipoate + Glycine cleavage system H <=> Lipoylprotein + AMP + Diphosphate (R12433, EC 6.3.1.20). Catalysed by lipoate---protein ligase: LMOATCC19117_0788, LMOATCC19117_0953.
* Dihydrolipoate => Dihydrolipoyl-AMP. ATP + Dihydrolipoate <=> Dihydrolipoyl-AMP + Diphosphate (R12434). Catalysed by lipoate---protein ligase: LMOATCC19117_0788, LMOATCC19117_0953.
* (R)-Lipoate => Enzyme N6-(lipoyl)lysine. ATP + (R)-Lipoate + Lipoyl-carrier protein E2 <=> Enzyme N6-(lipoyl)lysine + AMP + Diphosphate (R12449, EC 6.3.1.20). Catalysed by lipoate---protein ligase: LMOATCC19117_0788, LMOATCC19117_0953.

The pathway described above: Lipoic acid metabolism - Listeria monocytogenes ATCC 19117 (serotype 4d)
KEGG pathway lmoa00785
Class: Metabolism > Metabolism of cofactors and vitamins

[Modules complete in this genome]
* Glycine cleavage system (M00621)
* Pyruvate oxidation, pyruvate => acetyl-CoA (M00307)
